One subsystem of bin66.mdl (vicru93/Community-scale-metabolic-modelling-in-AD), a genome-scale metabolic model of an organism or community that the file does not name: 5 reactions and 9 genes.
The model file names no subsystems; reactions are grouped by the subsystem or pathway that their identifiers have in BiGG, VMH, KEGG or MetaCyc, so a group may be only a fragment of its pathway.

reaction | equation | compartment | EC | gene rule | PMID
(S)-methylmalonyl-CoA carboxy-lyase (propanoyl-CoA-forming) | H+ + D-methylmalonyl-CoA → CO2 + Propionyl-CoA | cytosol | 7.2.4.3, 4.1.1.94, 4.1.1.41 | bin66.fa_assembly.RAST.CDS.876 | -
propanoyl-CoA:phosphate propanoyltransferase | Phosphate + Propionyl-CoA ⇌ CoA + Propionyl phosphate | cytosol | 2.3.1.222, 2.3.1.-, 2.3.1.8 | bin66.fa_assembly.RAST.CDS.794 and bin66.fa_assembly.RAST.CDS.794_mRNA | -
Propionyladenylate:CoA propionyltransferase | CoA + Propionyladenylate → AMP + H+ + Propionyl-CoA | cytosol | 6.2.1.17, 6.2.1.1 | bin66.fa_assembly.RAST.CDS.1248_mRNA and bin66.fa_assembly.RAST.CDS.1248 | -
aldose reductase (methylglyoxal) | NADPH + H+ + 2-Oxopropanal ⇌ NADP + Acetol | cytosol | 1.1.1.- | bin66.fa_assembly.RAST.CDS.1823_mRNA and bin66.fa_assembly.RAST.CDS.1823 | -
2-oxobutanoate:ferredoxin 2-oxidoreductase (CoA-propanoylating) | CoA + 2-Oxobutyrate + 2 Oxidizedferredoxin → CO2 + H+ + Propionyl-CoA + 2 Reducedferredoxin | cytosol | 1.2.7.1, 1.2.7.2 | bin66.fa_assembly.RAST.CDS.1904 and bin66.fa_assembly.RAST.CDS.1904_mRNA | -

Subsystem: Propanoate metabolism